One subsystem of AGORA2 Shigella flexneri K 315, a genome-scale metabolic model of Shigella flexneri K 315, version 2.01: 4 reactions and 4 genes.

reaction | equation | compartment | EC | gene rule | PMID
Adenine Phosphoribosyltransferase | Adenine + 5-Phospho-alpha-D-ribose 1-diphosphate => AMP + Diphosphate | cytosol | 2.4.2.7, 2.4.2.8 | BE26_RS02000 | -
Guanine Phosphoribosyltransferase | Guanine + 5-Phospho-alpha-D-ribose 1-diphosphate => GMP + Diphosphate | cytosol | 2.4.2.22, 2.4.2.7, 2.4.2.8 | BE26_RS00600 or BE26_RS01220 | -
Hypoxanthine Phosphoribosyltransferase (Hypoxanthine) | Hypoxanthine + 5-Phospho-alpha-D-ribose 1-diphosphate => IMP + Diphosphate | cytosol | 2.4.2.8 | BE26_RS00600 | -
uracil phosphoribosyltransferase | 5-Phospho-alpha-D-ribose 1-diphosphate + uracil => Diphosphate + UMP | cytosol | 2.4.2.9 | BE26_RS14720 and unknown gene | -

Genes: BE26_RS02000, BE26_RS00600, BE26_RS01220, BE26_RS14720

Subsystem: Nucleotide salvage pathway